One subsystem of AGORA2 Streptococcus agalactiae LMG 15083, a genome-scale metabolic model of Streptococcus agalactiae LMG 15083, version 2.01: 120 reactions and 9 genes.

- 10-methyl-undecanoyl-ACP + H+ + Malonyl-[acyl-carrier protein] -> 12-methyl-3-oxo-tridecanoyl-ACP + acyl carrier protein + CO2 in the cytosol. 10-methyl-undecanoyl-ACPmalonyl-[acyl-carrier-protein] C-acyltransferase (decarboxylating) (EC 2.3.1.41), encoded by (SAG0082_RS0105360 or SAG0082_RS0103980) and SAG0082_RS0103955.
- 12-methyl-3-oxo-tridecanoyl-ACP + H+ + NADPH <-> 12-methyl-3-hydroxy-tridecanoyl-ACP + NADP+ in the cytosol. 12-methyl-3-oxo-tridecanoyl-ACPNADP+ oxidoreductase (EC 1.1.1.100), encoded by SAG0082_RS0103975 or SAG0082_RS0105395.
- 12-methyl-tridecanoyl-ACP + H+ + Malonyl-[acyl-carrier protein] -> 14-methyl-3-oxo-pentadecanoyl-ACP + acyl carrier protein + CO2 in the cytosol. 12-methyl-tridecanoyl-ACPmalonyl-[acyl-carrier-protein] C-acyltransferase (decarboxylating) (EC 2.3.1.41), encoded by SAG0082_RS0103955 and (SAG0082_RS0105360 or SAG0082_RS0103980).
- 14-methyl-3-oxo-pentadecanoyl-ACP + H+ + NADPH <-> 14-methyl-3-hydroxy-pentadecanoyl-ACP + NADP+ in the cytosol. 14-methyl-3-oxo-pentadecanoyl-ACPNADP+ oxidoreductase (EC 1.1.1.100), encoded by SAG0082_RS0105395 or SAG0082_RS0103975.
- 2-methylpropionyl-ACP,isobutyryl-ACP + H+ + Malonyl-[acyl-carrier protein] -> 4-methyl-3-oxo-pentanoyl-ACP + acyl carrier protein + CO2 in the cytosol. 2-methylpropionyl-ACPmalonyl-[acyl-carrier-protein] C-acyltransferase (decarboxylating) (EC 2.3.1.41), encoded by (SAG0082_RS0103980 or SAG0082_RS0105360) and SAG0082_RS0103955.
- 4-methyl-3-oxo-pentanoyl-ACP + H+ + NADPH <-> 4-methyl-3-hydroxy-pentanoyl-ACP + NADP+ in the cytosol. 4-methyl-3-oxo-pentanoyl-ACPNADP+ oxidoreductase (EC 1.1.1.100), encoded by SAG0082_RS0103975 or SAG0082_RS0105395.
- 3-methylbutanoyl-ACP,isovaleryl-ACP + H+ + Malonyl-[acyl-carrier protein] -> 5-methyl-3-oxo-hexanoyl-ACP + acyl carrier protein + CO2 in the cytosol. 3-methylbutanoyl-ACPmalonyl-[acyl-carrier-protein] C-acyltransferase (decarboxylating) (EC 2.3.1.41), encoded by (SAG0082_RS0105360 or SAG0082_RS0103980) and SAG0082_RS0103955.
- 5-methyl-3-oxo-hexanoyl-ACP + H+ + NADPH <-> 5-methyl-3-hydroxy-hexanoyl-ACP + NADP+ in the cytosol. 5-methyl-3-oxo-hexanoyl-ACPNADP+ oxidoreductase (EC 1.1.1.100), encoded by SAG0082_RS0105395 or SAG0082_RS0103975.
- 5-methyl-3-hydroxy-hexanoyl-ACP -> 5-methyl-trans-hex-2-enoyl-ACP + H2O in the cytosol. 5-methyl-3-hydroxy-hexanoyl-ACP hydro-lyase (EC 4.2.1.59), no gene assigned.
- 5-methyl-trans-hex-2-enoyl-ACP + H+ + NADPH -> 5-methyl-hexanoyl-ACP + NADP+ in the cytosol. 5mthex2eACP[c][e]:nad[c]P+ oxidoreductase (A-specific) (EC 1.3.1.10), no gene assigned.
- 5-methyl-hexanoyl-ACP + H+ + Malonyl-[acyl-carrier protein] -> 7-methyl-3-oxo-octanoyl-ACP + acyl carrier protein + CO2 in the cytosol. 5-methyl-hexanoyl-ACPmalonyl-[acyl-carrier-protein] C-acyltransferase (decarboxylating) (EC 2.3.1.41), encoded by SAG0082_RS0103955 and (SAG0082_RS0103980 or SAG0082_RS0105360).
- 7-methyl-3-oxo-octanoyl-ACP + H+ + NADPH <-> 7-methyl-3-hydroxy-octanoyl-ACP + NADP+ in the cytosol. 7-methyl-3-oxo-octanoyl-ACPNADP+ oxidoreductase (EC 1.1.1.100), encoded by SAG0082_RS0103975 or SAG0082_RS0105395.
- 7-methyl-3-hydroxy-octanoyl-ACP -> 7-methyl-trans-oct-2-enoyl-ACP + H2O in the cytosol. 7-methyl-3-hydroxy-octanoyl-ACP hydro-lyase (EC 4.2.1.59), no gene assigned.
- 7-methyl-trans-oct-2-enoyl-ACP + H+ + NADPH -> 7-methyl-octanoyl-ACP + NADP+ in the cytosol. 7mtoct2eACP[c][e]:nad[c]P+ oxidoreductase (A-specific) (EC 1.3.1.10), no gene assigned.
- 7-methyl-octanoyl-ACP + H+ + Malonyl-[acyl-carrier protein] -> 9-methyl-3-oxo-decanoyl-ACP + acyl carrier protein + CO2 in the cytosol. 7-methyl-octanoyl-ACPmalonyl-[acyl-carrier-protein] C-acyltransferase (decarboxylating) (EC 2.3.1.41), encoded by (SAG0082_RS0105360 or SAG0082_RS0103980) and SAG0082_RS0103955.
- 9-methyl-3-oxo-decanoyl-ACP + H+ + NADPH <-> 9-methyl-3-hydroxy-decanoyl-ACP + NADP+ in the cytosol. 9-methyl-3-oxo-decanoyl-ACPNADP+ oxidoreductase (EC 1.1.1.100), encoded by SAG0082_RS0103975 or SAG0082_RS0105395.
- 9-methyl-3-hydroxy-decanoyl-ACP -> 9-methyl-trans-dec-2-enoyl-ACP + H2O in the cytosol. 9-methyl-3-hydroxy-decanoyl-ACP hydro-lyase (EC 4.2.1.59), no gene assigned.
- 9-methyl-trans-dec-2-enoyl-ACP + H+ + NADH -> 9-methyl-decanoyl-ACP + NAD+ in the cytosol. 9-methyl-trans-dec-2-enoyl-ACPNAD+ oxidoreductase (A-specific) (EC 1.3.1.9), no gene assigned.
- 9-methyl-decanoyl-ACP + H+ + Malonyl-[acyl-carrier protein] -> 11-methyl-3-oxo-dodecanoyl-ACP + acyl carrier protein + CO2 in the cytosol. 9-methyl-decanoyl-ACPmalonyl-[acyl-carrier-protein] C-acyltransferase (decarboxylating) (EC 2.3.1.41), encoded by SAG0082_RS0103955 and (SAG0082_RS0103980 or SAG0082_RS0105360).
- 11-methyl-3-oxo-dodecanoyl-ACP + H+ + NADPH <-> 11-methyl-3-hydroxy-dodecanoyl-ACP + NADP+ in the cytosol. 11-methyl-3-oxo-dodecanoyl-ACPNADP+ oxidoreductase (EC 1.1.1.100), encoded by SAG0082_RS0105395 or SAG0082_RS0103975.
- 11-methyl-3-hydroxy-dodecanoyl-ACP -> 11-methyl-trans-dodec-2-enoyl-ACP + H2O in the cytosol. 11-methyl-3-hydroxy-dodecanoyl-ACP hydro-lyase (EC 4.2.1.59), no gene assigned.
- 11-methyl-trans-dodec-2-enoyl-ACP + H+ + NADH -> 11-methyl-dodecanoyl-ACP + NAD+ in the cytosol. 11-methyl-trans-dodec-2-enoyl-ACPNAD+ oxidoreductase (A-specific) (EC 1.3.1.9), no gene assigned.
- 11-methyl-dodecanoyl-ACP + H+ + Malonyl-[acyl-carrier protein] -> 13-methyl-3-oxo-tetra-decanoyl-ACP + acyl carrier protein + CO2 in the cytosol. 11-methyl-dodecanoyl-ACPmalonyl-[acyl-carrier-protein] C-acyltransferase (decarboxylating) (EC 2.3.1.41), encoded by (SAG0082_RS0103980 or SAG0082_RS0105360) and SAG0082_RS0103955.
- 13-methyl-3-oxo-tetra-decanoyl-ACP + H+ + NADPH <-> 13-methyl-3-hydroxy-tetra-decanoyl-ACP + NADP+ in the cytosol. 13-methyl-3-oxo-tetra-decanoyl-ACPNADP+ oxidoreductase (EC 1.1.1.100), encoded by SAG0082_RS0103975 or SAG0082_RS0105395.
- 13-methyl-3-hydroxy-tetra-decanoyl-ACP -> 13-methyl-trans-tetra-dec-2-enoyl-ACP + H2O in the cytosol. 13-methyl-3-hydroxy-tetra-decanoyl-ACP hydro-lyase (EC 4.2.1.59), no gene assigned.
- 13-methyl-trans-tetra-dec-2-enoyl-ACP + H+ + NADH -> 13-methyl-tetra-decanoyl-ACP + NAD+ in the cytosol. 13-methyl-trans-tetra-dec-2-enoyl-ACPNAD+ oxidoreductase (A-specific) (EC 1.3.1.9), no gene assigned.
- 13-methyl-tetra-decanoyl-ACP + H+ + Malonyl-[acyl-carrier protein] -> 15-methyl-3-oxo-hexa-decanoyl-ACP + acyl carrier protein + CO2 in the cytosol. 13-methyl-tetra-decanoyl-ACPmalonyl-[acyl-carrier-protein] C-acyltransferase (decarboxylating) (EC 2.3.1.41), encoded by (SAG0082_RS0103980 or SAG0082_RS0105360) and SAG0082_RS0103955.
- 15-methyl-3-oxo-hexa-decanoyl-ACP + H+ + NADPH <-> 15-methyl-3-hydroxy-hexa-decanoyl-ACP + NADP+ in the cytosol. 15-methyl-3-oxo-hexa-decanoyl-ACPNADP+ oxidoreductase (EC 1.1.1.100), encoded by SAG0082_RS0103975 or SAG0082_RS0105395.
- 15-methyl-3-hydroxy-hexa-decanoyl-ACP -> 15-methyl-trans-hexa-dec-2-enoyl-ACP + H2O in the cytosol. 15-methyl-3-hydroxy-hexa-decanoyl-ACP hydro-lyase (EC 4.2.1.59), no gene assigned.
- 15-methyl-trans-hexa-dec-2-enoyl-ACP + H+ + NADPH -> 15-methyl-hexa-decanoyl-ACP + NADP+ in the cytosol. 15mtpalm2eACP[c][e]:nad[c]P+ oxidoreductase (A-specific) (EC 1.3.1.10), no gene assigned.
- 2-methylbutanoyl-ACP,2-methylbutyryl-ACP + H+ + Malonyl-[acyl-carrier protein] -> 4-methyl-3-oxo-hexanoyl-ACP + acyl carrier protein + CO2 in the cytosol. 4-methyl-3-oxo-hexanoyl-ACPmalonyl-[acyl-carrier-protein] C-acyltransferase (decarboxylating) (EC 2.3.1.41), encoded by SAG0082_RS0103955 and (SAG0082_RS0103980 or SAG0082_RS0105360).
- 4-methyl-3-oxo-hexanoyl-ACP + H+ + NADPH <-> 4-methyl-3-hydroxy-hexanoyl-ACP + NADP+ in the cytosol. 4-methyl-3-oxo-hexanoyl-ACPNADP+ oxidoreductase (EC 1.1.1.100), encoded by SAG0082_RS0105395 or SAG0082_RS0103975.
- 4-methyl-3-hydroxy-hexanoyl-ACP -> 4-methyl-trans-hex-2-enoyl-ACP + H2O in the cytosol. 4-methyl-3-hydroxy-hexanoyl-ACP hydro-lyase (EC 4.2.1.59), no gene assigned.
- 4-methyl-trans-hex-2-enoyl-ACP + H+ + NADPH -> 4-methyl-hexanoyl-ACP + NADP+ in the cytosol. 4mthex2eACP[c][e]:nad[c]P+ oxidoreductase (A-specific) (EC 1.3.1.10), no gene assigned.
- 4-methyl-hexanoyl-ACP + H+ + Malonyl-[acyl-carrier protein] -> 6-methyl-3-oxo-octanoyl-ACP + acyl carrier protein + CO2 in the cytosol. 4-methyl-hexanoyl-ACPmalonyl-[acyl-carrier-protein] C-acyltransferase (decarboxylating) (EC 2.3.1.41), encoded by (SAG0082_RS0105360 or SAG0082_RS0103980) and SAG0082_RS0103955.
- 6-methyl-3-oxo-octanoyl-ACP + H+ + NADPH <-> 6-methyl-3-hydroxy-octanoyl-ACP + NADP+ in the cytosol. 6-methyl-3-oxo-octanoyl-ACPNADP+ oxidoreductase (EC 1.1.1.100), encoded by SAG0082_RS0103975 or SAG0082_RS0105395.
- 6-methyl-3-hydroxy-octanoyl-ACP -> 6-methyl-trans-oct-2-enoyl-ACP + H2O in the cytosol. 6-methyl-3-hydroxy-octanoyl-ACP hydro-lyase (EC 4.2.1.59), no gene assigned.
- 6-methyl-trans-oct-2-enoyl-ACP + H+ + NADH -> 6-methyl-octanoyl-ACP + NAD+ in the cytosol. 6-methyl-trans-oct-2-enoyl-ACPNAD+ oxidoreductase (A-specific) (EC 1.3.1.9), no gene assigned.
- 6-methyl-octanoyl-ACP + H+ + Malonyl-[acyl-carrier protein] -> 8-methyl-3-oxo-decanoyl-ACP + acyl carrier protein + CO2 in the cytosol. 6-methyl-octanoyl-ACPmalonyl-[acyl-carrier-protein] C-acyltransferase (decarboxylating) (EC 2.3.1.41), encoded by SAG0082_RS0103955 and (SAG0082_RS0105360 or SAG0082_RS0103980).
- 8-methyl-3-oxo-decanoyl-ACP + H+ + NADPH <-> 8-methyl-3-hydroxy-decanoyl-ACP + NADP+ in the cytosol. 8-methyl-3-oxo-decanoyl-ACPNADP+ oxidoreductase (EC 1.1.1.100), encoded by SAG0082_RS0105395 or SAG0082_RS0103975.
- 8-methyl-3-hydroxy-decanoyl-ACP -> 8-methyl-trans-dec-2-enoyl-ACP + H2O in the cytosol. 8-methyl-3-hydroxy-decanoyl-ACP hydro-lyase (EC 4.2.1.59), no gene assigned.
- 8-methyl-trans-dec-2-enoyl-ACP + H+ + NADH -> 8-methyl-decanoyl-ACP + NAD+ in the cytosol. 8-methyl-trans-dec-2-enoyl-ACPNAD+ oxidoreductase (A-specific) (EC 1.3.1.9), no gene assigned.
- 8-methyl-decanoyl-ACP + H+ + Malonyl-[acyl-carrier protein] -> 10-methyl-3-oxo-dodecanoyl-ACP + acyl carrier protein + CO2 in the cytosol. 8-methyl-decanoyl-ACPmalonyl-[acyl-carrier-protein] C-acyltransferase (decarboxylating) (EC 2.3.1.41), encoded by SAG0082_RS0103955 and (SAG0082_RS0103980 or SAG0082_RS0105360).
- 10-methyl-3-oxo-dodecanoyl-ACP + H+ + NADPH <-> 10-methyl-3-hydroxy-dodecanoyl-ACP + NADP+ in the cytosol. 10-methyl-3-oxo-dodecanoyl-ACPNADP+ oxidoreductase (EC 1.1.1.100), encoded by SAG0082_RS0105395 or SAG0082_RS0103975.
- 10-methyl-3-hydroxy-dodecanoyl-ACP -> 10-methyl-trans-dodec-2-enoyl-ACP + H2O in the cytosol. 10-methyl-3-hydroxy-dodecanoyl-ACP hydro-lyase (EC 4.2.1.59), no gene assigned.
- 10-methyl-trans-dodec-2-enoyl-ACP + H+ + NADPH -> 10-methyl-dodecanoyl-ACP + NADP+ in the cytosol. 10mtddec2eACP[c][e]:nad[c]P+ oxidoreductase (A-specific) (EC 1.3.1.10), no gene assigned.
- 10-methyl-dodecanoyl-ACP + H+ + Malonyl-[acyl-carrier protein] -> 12-methyl-3-oxo-tetra-decanoyl-ACP + acyl carrier protein + CO2 in the cytosol. 10-methyl-dodecanoyl-ACPmalonyl-[acyl-carrier-protein] C-acyltransferase (decarboxylating) (EC 2.3.1.41), encoded by (SAG0082_RS0103980 or SAG0082_RS0105360) and SAG0082_RS0103955.
- 12-methyl-3-oxo-tetra-decanoyl-ACP + H+ + NADPH <-> 12-methyl-3-hydroxy-tetra-decanoyl-ACP + NADP+ in the cytosol. 12-methyl-3-oxo-tetra-decanoyl-ACPNADP+ oxidoreductase (EC 1.1.1.100), encoded by SAG0082_RS0103975 or SAG0082_RS0105395.
- 12-methyl-3-hydroxy-tetra-decanoyl-ACP -> 12-methyl-trans-tetra-dec-2-enoyl-ACP + H2O in the cytosol. 12-methyl-3-hydroxy-tetra-decanoyl-ACP hydro-lyase (EC 4.2.1.59), no gene assigned.
- 12-methyl-trans-tetra-dec-2-enoyl-ACP + H+ + NADH -> 12-methyl-tetra-decanoyl-ACP + NAD+ in the cytosol. 12-methyl-trans-tetra-dec-2-enoyl-ACPNAD+ oxidoreductase (A-specific) (EC 1.3.1.9), no gene assigned.
- 12-methyl-tetra-decanoyl-ACP + H+ + Malonyl-[acyl-carrier protein] -> 14-methyl-3-oxo-hexa-decanoyl-ACP + acyl carrier protein + CO2 in the cytosol. 12-methyl-tetra-decanoyl-ACPmalonyl-[acyl-carrier-protein] C-acyltransferase (decarboxylating) (EC 2.3.1.41), encoded by SAG0082_RS0103955 and (SAG0082_RS0105360 or SAG0082_RS0103980).
- 14-methyl-3-oxo-hexa-decanoyl-ACP + H+ + NADPH <-> 14-methyl-3-hydroxy-hexa-decanoyl-ACP + NADP+ in the cytosol. 14-methyl-3-oxo-hexa-decanoyl-ACPNADP+ oxidoreductase (EC 1.1.1.100), encoded by SAG0082_RS0105395 or SAG0082_RS0103975.
- 14-methyl-3-hydroxy-hexa-decanoyl-ACP -> 14-methyl-trans-hexa-dec-2-enoyl-ACP + H2O in the cytosol. 14-methyl-3-hydroxy-hexa-decanoyl-ACP hydro-lyase (EC 4.2.1.59), no gene assigned.
- 14-methyl-trans-hexa-dec-2-enoyl-ACP + H+ + NADPH -> 14-methyl-hexa-decanoyl-ACP + NADP+ in the cytosol. 14mtpalm2eACP[c][e]:nad[c]P+ oxidoreductase (A-specific) (EC 1.3.1.10), no gene assigned.
- 4-methyl-pentanoyl-ACP + H+ + Malonyl-[acyl-carrier protein] -> 6-methyl-3-oxo-heptanoyl-ACP + acyl carrier protein + CO2 in the cytosol. 4-methyl-pentanoyl-ACPmalonyl-[acyl-carrier-protein] C-acyltransferase (decarboxylating) (EC 2.3.1.41), encoded by (SAG0082_RS0103980 or SAG0082_RS0105360) and SAG0082_RS0103955.
- 6-methyl-3-oxo-heptanoyl-ACP + H+ + NADPH <-> 6-methyl-3-hydroxy-heptanoyl-ACP + NADP+ in the cytosol. 6-methyl-3-oxo-heptanoyl-ACPNADP+ oxidoreductase (EC 1.1.1.100), encoded by SAG0082_RS0105395 or SAG0082_RS0103975.
- 6-methyl-heptanoyl-ACP + H+ + Malonyl-[acyl-carrier protein] -> 8-methyl-3-oxo-nonanoyl-ACP + acyl carrier protein + CO2 in the cytosol. 6-methyl-heptanoyl-ACPmalonyl-[acyl-carrier-protein] C-acyltransferase (decarboxylating) (EC 2.3.1.41), encoded by SAG0082_RS0103955 and (SAG0082_RS0103980 or SAG0082_RS0105360).
- 8-methyl-3-oxo-nonanoyl-ACP + H+ + NADPH <-> 8-methyl-3-hydroxy-nonanoyl-ACP + NADP+ in the cytosol. 8-methyl-3-oxo-nonanoyl-ACPNADP+ oxidoreductase (EC 1.1.1.100), encoded by SAG0082_RS0103975 or SAG0082_RS0105395.
- 8-methyl-nonanoyl-ACP + H+ + Malonyl-[acyl-carrier protein] -> 10-methyl-3-oxo-undecanoyl-ACP + acyl carrier protein + CO2 in the cytosol. 8-methyl-nonanoyl-ACPmalonyl-[acyl-carrier-protein] C-acyltransferase (decarboxylating) (EC 2.3.1.41), encoded by SAG0082_RS0103955 and (SAG0082_RS0103980 or SAG0082_RS0105360).
- 10-methyl-3-oxo-undecanoyl-ACP + H+ + NADPH <-> 10-methyl-3-hydroxy-undecanoyl-ACP + NADP+ in the cytosol. 10-methyl-3-oxo-undecanoyl-ACPNADP+ oxidoreductase (EC 1.1.1.100), encoded by SAG0082_RS0105395 or SAG0082_RS0103975.
- 2-Methylprop-2-enoyl-CoA + H2O -> (S)-3-Hydroxyisobutyryl-CoA in the cytosol. 3-hydroxyacyl-CoA dehydratase (3-hydroxyisobutyryl-CoA) (EC 4.2.1.17), encoded by WP_000667365.1.
- 2-methylcrotonoyl-CoA(4-) + H2O <-> (2S,3S)-3-hydroxy-2-methylbutanoyl-CoA(4-) in the cytosol. 2-Methylprop-2-enoyl-CoA (2-Methylbut-2-enoyl-CoA) (EC 4.2.1.17), encoded by WP_000667365.1.
- (2S,3S)-3-hydroxy-2-methylbutanoyl-CoA(4-) + NAD+ <-> 2-methylacetoacetyl-CoA(4-) + H+ + NADH in the cytosol. 3-hydroxyacyl-CoA dehydrogenase (2-Methylacetoacetyl-CoA) (EC 1.1.1.35), encoded by (SAG0082_RS0107610 and unknown gene) or SAG0082_RS0107610.
- ATP + CoA + tetradecanoate (n-C14:0) -> AMP + Diphosphate + Tetradecanoyl-CoA (n-C14:0CoA) in the cytosol. Fatty-Acid- Coenzyme A Ligase (Tetradecanoate) (EC 6.2.1.3), encoded by QOR44_RS02590 or SAG0082_RS0108630.
- ATP + CoA + Hexadecanoate (n-C16:0) -> AMP + Palmitoyl-CoA (n-C16:0CoA) + Diphosphate in the cytosol. C160 Fatty Acid Activation (EC 6.2.1.3), encoded by QOR44_RS02590 or SAG0082_RS0108630.
- ATP + CoA + Hexadecenoate (n-C16:1) <-> AMP + Hexadecenoyl-CoA (n-C16:1CoA) + Diphosphate in the cytosol. Fatty-Acid- Coenzyme A Ligase (Hexadecenoate), encoded by QOR44_RS02590 or SAG0082_RS0108630.
- ATP + CoA + octadecanoate (n-C18:0) -> AMP + Diphosphate + Stearoyl-CoA (n-C18:0CoA) in the cytosol. C180 Fatty Acid Activation (EC 6.2.1.3), encoded by QOR44_RS02590 or SAG0082_RS0108630.
- ATP + CoA + octadecenoate (n-C18:1) -> AMP + Octadecenoyl-CoA (n-C18:1CoA) + Diphosphate in the cytosol. C181 Fatty Acid Activation (EC 6.2.1.3), encoded by QOR44_RS02590 or SAG0082_RS0108630.
- ATP + CoA + Fatty acid (Anteiso-C15:0) <-> fa4coa,Anteiso-C15:0 CoA Anteisopentadecanoyl-CoA + AMP + Diphosphate in the cytosol. fatty-acid--CoA ligase (ANTEISO15) (EC 6.2.1.3), encoded by SAG0082_RS0108630 or QOR44_RS02590.
- ATP + CoA + Fatty acid (Anteiso-C17:0) <-> fa12coa,Anteiso-C17:0 CoA Anteisoheptadecanoyl-CoA + AMP + Diphosphate in the cytosol. fatty-acid--CoA ligase (ANTEISO17) (EC 6.2.1.3), encoded by SAG0082_RS0108630 or QOR44_RS02590.
- ATP + CoA + Fatty acid (Iso-C14:0) <-> AMP + fa1coa,Iso-C14:0 CoA Isotetradecanoyl-CoA + Diphosphate in the cytosol. fatty-acid--CoA ligase (ISO14) (EC 6.2.1.3), encoded by SAG0082_RS0108630 or QOR44_RS02590.
- ATP + CoA + Fatty acid (Iso-C15:0) <-> AMP + fa3coa,Iso-C15:0 CoA Isopentadecanoyl-CoA + Diphosphate in the cytosol. fatty-acid--CoA ligase (ISO15) (EC 6.2.1.3), encoded by SAG0082_RS0108630 or QOR44_RS02590.
- ATP + CoA + Fatty acid (iso-C16:0) <-> AMP + fa6coa,Iso-C16:0 CoA Isohexadecanoyl-CoA + Diphosphate in the cytosol. fatty-acid--CoA ligase (ISO16) (EC 6.2.1.3), encoded by SAG0082_RS0108630 or QOR44_RS02590.
- ATP + CoA + Fatty acid (Iso-C17:0) <-> AMP + fa11coa, Iso-C17:0 CoA Isoheptadecanoyl-CoA + Diphosphate in the cytosol. fatty-acid--CoA ligase (ISO17) (EC 6.2.1.3), encoded by QOR44_RS02590 or SAG0082_RS0108630.
- Acetoacetyl-CoA + H+ + NADH <-> (S)-3-hydroxybutanoyl-CoA(4-) + NAD+ in the cytosol. 3-hydroxyacyl-CoA dehydrogenase (acetoacetyl-CoA) (EC 1.1.1.35), encoded by (SAG0082_RS0107610 and unknown gene) or SAG0082_RS0107610.
- (S)-3-hydroxybutanoyl-CoA(4-) <-> crotonoyl-CoA(4-) + H2O in the cytosol. 3-hydroxyacyl-CoA dehydratase (3-hydroxybutanoyl-CoA) (EC 4.2.1.17), encoded by WP_000667365.1.
- 3-Oxohexanoyl-CoA + H+ + NADH <-> (S)-3-Hydroxyhexanoyl-CoA + NAD+ in the cytosol. 3-hydroxyacyl-CoA dehydrogenase (3-oxohexanoyl-CoA) (EC 1.1.1.35), encoded by (unknown gene and SAG0082_RS0107610) or SAG0082_RS0107610.
- 3-Oxooctanoyl-CoA + H+ + NADH <-> (S)-3-Hydroxyoctanoyl-CoA + NAD+ in the cytosol. 3-hydroxyacyl-CoA dehydrogenase (3-oxooctanoyl-CoA) (EC 1.1.1.35), encoded by (SAG0082_RS0107610 and unknown gene) or SAG0082_RS0107610.
- (S)-3-Hydroxyoctanoyl-CoA <-> H2O + trans-Oct-2-enoyl-CoA in the cytosol. 3-hydroxyacyl-CoA dehydratase (3-hydroxyoctanoyl-CoA) (EC 4.2.1.17), encoded by WP_000667365.1.
- 3-Oxodecanoyl-CoA + H+ + NADH <-> (S)-3-Hydroxydecanoyl-CoA + NAD+ in the cytosol. 3-hydroxyacyl-CoA dehydrogenase (3-oxodecanoyl-CoA) (EC 1.1.1.35), encoded by (SAG0082_RS0107610 and unknown gene) or SAG0082_RS0107610.
- (S)-3-Hydroxydecanoyl-CoA <-> trans-Dec-2-enoyl-CoA + H2O in the cytosol. 3-hydroxyacyl-CoA dehydratase (3-hydroxydecanoyl-CoA) (EC 4.2.1.17), encoded by WP_000667365.1.
- 3-Oxododecanoyl-CoA + H+ + NADH <-> (S)-3-Hydroxydodecanoyl-CoA + NAD+ in the cytosol. 3-hydroxyacyl-CoA dehydrogenase (3-oxododecanoyl-CoA) (EC 1.1.1.35), encoded by (unknown gene and SAG0082_RS0107610) or SAG0082_RS0107610.
- (S)-3-Hydroxydodecanoyl-CoA <-> trans-Dodec-2-enoyl-CoA + H2O in the cytosol. 3-hydroxyacyl-CoA dehydratase (3-hydroxydodecanoyl-CoA) (EC 4.2.1.17), encoded by WP_000667365.1.
- 3-Oxotetradecanoyl-CoA + H+ + NADH <-> (S)-3-Hydroxytetradecanoyl-CoA + NAD+ in the cytosol. 3-hydroxyacyl-CoA dehydrogenase (3-oxotetradecanoyl-CoA) (EC 1.1.1.35), encoded by (unknown gene and SAG0082_RS0107610) or SAG0082_RS0107610.
- (S)-3-Hydroxytetradecanoyl-CoA <-> H2O + trans-Tetradec-2-enoyl-CoA in the cytosol. 3-hydroxyacyl-CoA dehydratase (3-hydroxytetradecanoyl-CoA) (EC 4.2.1.17), encoded by WP_000667365.1.
- 3-oxopalmitoyl-CoA(4-) + H+ + NADH <-> (S)-3-Hydroxyhexadecanoyl-CoA + NAD+ in the cytosol. 3-hydroxyacyl-CoA dehydrogenase (3-oxohexadecanoyl-CoA) (EC 1.1.1.35), encoded by (SAG0082_RS0107610 and unknown gene) or SAG0082_RS0107610.
- (S)-3-Hydroxyhexadecanoyl-CoA <-> H2O + trans-Hexadec-2-enoyl-CoA in the cytosol. 3-hydroxyacyl-CoA dehydratase (3-hydroxyhexadecanoyl-CoA) (EC 4.2.1.17), encoded by WP_000667365.1.
- (3S)-3-Hydroxyadipyl-CoA + NAD+ -> H+ + NADH + 3-Oxoadipyl-CoA in the cytosol. 3-hydroxyadipyl-CoA dehydrogenase (NADH) (EC 1.1.1.35), encoded by (SAG0082_RS0107610 and unknown gene) or SAG0082_RS0107610.
- Acetyl-ACP + H+ + Malonyl-[acyl-carrier protein] -> acyl carrier protein + Acetoacetyl-ACP + CO2 in the cytosol. beta-ketoacyl-ACP synthase (EC 2.3.1.41), encoded by (SAG0082_RS0105360 or SAG0082_RS0103980) and SAG0082_RS0103955.
- Acetoacetyl-ACP + H+ + NADPH <-> (3R)-3-Hydroxyacyl-[acyl-carrier protein] + NADP+ in the cytosol. 3-oxoacyl-[acyl-carrier-protein] reductase (n-C4:0) (EC 1.1.1.100), encoded by SAG0082_RS0105395 or SAG0082_RS0103975.
- (3R)-3-Hydroxyacyl-[acyl-carrier protein] -> But-2-enoyl-[acyl-carrier protein] + H2O in the cytosol. 3-hydroxyacyl-[acyl-carrier-protein] dehydratase (n-C4:0) (EC 4.2.1.59), no gene assigned.
- But-2-enoyl-[acyl-carrier protein] + H+ + NADH -> Butyryl-ACP (n-C4:0ACP) + NAD+ in the cytosol. enoyl-[acyl-carrier-protein] reductase (NADH) (n-C4:0) (EC 1.3.1.9), no gene assigned.
- Butyryl-ACP (n-C4:0ACP) + H+ + Malonyl-[acyl-carrier protein] -> 3-Oxohexanoyl-[acyl-carrier protein] + acyl carrier protein + CO2 in the cytosol. 3-oxoacyl-[acyl-carrier-protein] synthase (n-C6:0) (EC 2.3.1.41), encoded by (SAG0082_RS0103980 or SAG0082_RS0105360) and SAG0082_RS0103955.
- 3-Oxohexanoyl-[acyl-carrier protein] + H+ + NADPH <-> (R)-3-Hydroxyhexanoyl-[acyl-carrier protein] + NADP+ in the cytosol. 3-oxoacyl-[acyl-carrier-protein] reductase (n-C6:0) (EC 1.1.1.100), encoded by SAG0082_RS0103975 or SAG0082_RS0105395.
- (R)-3-Hydroxyhexanoyl-[acyl-carrier protein] -> H2O + trans-Hex-2-enoyl-[acyl-carrier protein] in the cytosol. 3-hydroxyacyl-[acyl-carrier-protein] dehydratase (n-C6:0) (EC 4.2.1.59), no gene assigned.
- H+ + NADH + trans-Hex-2-enoyl-[acyl-carrier protein] -> Hexanoyl-ACP (n-C6:0ACP) + NAD+ in the cytosol. enoyl-[acyl-carrier-protein] reductase (NADH) (n-C6:0) (EC 1.3.1.9), no gene assigned.
- H+ + Hexanoyl-ACP (n-C6:0ACP) + Malonyl-[acyl-carrier protein] -> 3-Oxooctanoyl-[acyl-carrier protein] + acyl carrier protein + CO2 in the cytosol. 3-oxoacyl-[acyl-carrier-protein] synthase (n-C8:0) (EC 2.3.1.41), encoded by SAG0082_RS0103955 and (SAG0082_RS0105360 or SAG0082_RS0103980).
- 3-Oxooctanoyl-[acyl-carrier protein] + H+ + NADPH <-> (R)-3-Hydroxyoctanoyl-[acyl-carrier protein] + NADP+ in the cytosol. 3-oxoacyl-[acyl-carrier-protein] reductase (n-C8:0) (EC 1.1.1.100), encoded by SAG0082_RS0105395 or SAG0082_RS0103975.
- (R)-3-Hydroxyoctanoyl-[acyl-carrier protein] -> H2O + trans-Oct-2-enoyl-[acyl-carrier protein] in the cytosol. 3-hydroxyacyl-[acyl-carrier-protein] dehydratase (n-C8:0) (EC 4.2.1.59), no gene assigned.
- H+ + NADH + trans-Oct-2-enoyl-[acyl-carrier protein] -> NAD+ + Octanoyl-ACP (n-C8:0ACP) in the cytosol. enoyl-[acyl-carrier-protein] reductase (NADH) (n-C8:0) (EC 1.3.1.9), no gene assigned.
- H+ + Malonyl-[acyl-carrier protein] + Octanoyl-ACP (n-C8:0ACP) -> 3-Oxodecanoyl-[acyl-carrier protein] + acyl carrier protein + CO2 in the cytosol. 3-oxoacyl-[acyl-carrier-protein] synthase (n-C10:0) (EC 2.3.1.41), encoded by (SAG0082_RS0103980 or SAG0082_RS0105360) and SAG0082_RS0103955.
- 3-Oxodecanoyl-[acyl-carrier protein] + H+ + NADPH <-> (R)-3-Hydroxydecanoyl-[acyl-carrier protein] + NADP+ in the cytosol. 3-oxoacyl-[acyl-carrier-protein] reductase (n-C10:0) (EC 1.1.1.100), encoded by SAG0082_RS0105395 or SAG0082_RS0103975.
- (R)-3-Hydroxydecanoyl-[acyl-carrier protein] -> H2O + trans-Dec-2-enoyl-[acyl-carrier protein] in the cytosol. 3-hydroxyacyl-[acyl-carrier-protein] dehydratase (n-C10:0) (EC 4.2.1.59), no gene assigned.
- H+ + NADH + trans-Dec-2-enoyl-[acyl-carrier protein] -> Decanoyl-ACP (n-C10:0ACP) + NAD+ in the cytosol. enoyl-[acyl-carrier-protein] reductase (NADH) (n-C10:0) (EC 1.3.1.9), no gene assigned.
- Decanoyl-ACP (n-C10:0ACP) + H+ + Malonyl-[acyl-carrier protein] -> 3-Oxododecanoyl-[acyl-carrier protein] + acyl carrier protein + CO2 in the cytosol. 3-oxoacyl-[acyl-carrier-protein] synthase (n-C12:0) (EC 2.3.1.41), encoded by SAG0082_RS0103955 and (SAG0082_RS0103980 or SAG0082_RS0105360).
- 3-Oxododecanoyl-[acyl-carrier protein] + H+ + NADPH <-> (R)-3-Hydroxydodecanoyl-[acyl-carrier protein] + NADP+ in the cytosol. 3-oxoacyl-[acyl-carrier-protein] reductase (n-C12:0) (EC 1.1.1.100), encoded by SAG0082_RS0103975 or SAG0082_RS0105395.
- (R)-3-Hydroxydodecanoyl-[acyl-carrier protein] -> H2O + trans-Dodec-2-enoyl-[acyl-carrier protein] in the cytosol. 3-hydroxyacyl-[acyl-carrier-protein] dehydratase (n-C12:0) (EC 4.2.1.59), no gene assigned.
- H+ + NADH + trans-Dodec-2-enoyl-[acyl-carrier protein] -> Dodecanoyl-ACP (n-C12:0ACP) + NAD+ in the cytosol. enoyl-[acyl-carrier-protein] reductase (NADH) (n-C12:0) (EC 1.3.1.9), no gene assigned.
- Dodecanoyl-ACP (n-C12:0ACP) + H+ + Malonyl-[acyl-carrier protein] -> 3-Oxotetradecanoyl-[acyl-carrier protein] + acyl carrier protein + CO2 in the cytosol. 3-oxoacyl-[acyl-carrier-protein] synthase (n-C14:0) (EC 2.3.1.41), encoded by SAG0082_RS0103955 and (SAG0082_RS0103980 or SAG0082_RS0105360).
- 3-Oxotetradecanoyl-[acyl-carrier protein] + H+ + NADPH <-> (R)-3-Hydroxytetradecanoyl-[acyl-carrier protein] + NADP+ in the cytosol. 3-oxoacyl-[acyl-carrier-protein] reductase (n-C14:0) (EC 1.1.1.100), encoded by SAG0082_RS0103975 or SAG0082_RS0105395.
- (R)-3-Hydroxytetradecanoyl-[acyl-carrier protein] -> H2O + trans-Tetradec-2-enoyl-[acyl-carrier protein] in the cytosol. 3-hydroxyacyl-[acyl-carrier-protein] dehydratase (n-C14:0) (EC 4.2.1.59), no gene assigned.
- H+ + NADH + trans-Tetradec-2-enoyl-[acyl-carrier protein] -> Myristoyl-ACP (n-C14:0ACP) + NAD+ in the cytosol. enoyl-[acyl-carrier-protein] reductase (NADH) (n-C14:0) (EC 1.3.1.9), no gene assigned.
- H+ + Malonyl-[acyl-carrier protein] + Myristoyl-ACP (n-C14:0ACP) -> 3-Oxohexadecanoyl-[acyl-carrier protein] + acyl carrier protein + CO2 in the cytosol. 3-oxoacyl-[acyl-carrier-protein] synthase (n-C16:0) (EC 2.3.1.41), encoded by (SAG0082_RS0105360 or SAG0082_RS0103980) and SAG0082_RS0103955.
- 3-Oxohexadecanoyl-[acyl-carrier protein] + H+ + NADPH <-> R-3-hydroxypalmitoyl-[acyl-carrier protein] + NADP+ in the cytosol. 3-oxoacyl-[acyl-carrier-protein] reductase (n-C16:0) (EC 1.1.1.100), encoded by SAG0082_RS0103975 or SAG0082_RS0105395.
- R-3-hydroxypalmitoyl-[acyl-carrier protein] -> H2O + trans-Hexadec-2-enoyl-[acyl-carrier protein] in the cytosol. 3-hydroxyacyl-[acyl-carrier-protein] dehydratase (n-C16:0) (EC 4.2.1.59), no gene assigned.
- H+ + NADH + trans-Hexadec-2-enoyl-[acyl-carrier protein] -> NAD+ + Palmitoyl-ACP (n-C16:0ACP) in the cytosol. enoyl-[acyl-carrier-protein] reductase (NADH) (n-C16:0) (EC 1.3.1.9), no gene assigned.
- H+ + Malonyl-[acyl-carrier protein] + Palmitoyl-ACP (n-C16:0ACP) -> 3-Oxooctadecanoyl-[acyl-carrier protein] + acyl carrier protein + CO2 in the cytosol. 3-oxoacyl-[acyl-carrier-protein] synthase (n-C18:0) (EC 2.3.1.41), encoded by (SAG0082_RS0103980 or SAG0082_RS0105360) and SAG0082_RS0103955.
- 3-Oxooctadecanoyl-[acyl-carrier protein] + H+ + NADPH <-> (R)-3-Hydroxyoctadecanoyl-[acyl-carrier protein] + NADP+ in the cytosol. 3-oxoacyl-[acyl-carrier-protein] reductase (n-C18:0) (EC 1.1.1.100), encoded by SAG0082_RS0105395 or SAG0082_RS0103975.
- (R)-3-Hydroxyoctadecanoyl-[acyl-carrier protein] -> H2O + trans-octadec-2-enoyl-[acyl-carrier protein] in the cytosol. 3-hydroxyacyl-[acyl-carrier-protein] dehydratase (n-C18:0) (EC 4.2.1.59), no gene assigned.
- H+ + NADH + trans-octadec-2-enoyl-[acyl-carrier protein] -> NAD+ + Octadecanoyl-ACP (n-C18:0ACP) in the cytosol. enoyl-[acyl-carrier-protein] reductase (NADH) (n-C18:0) (EC 1.3.1.9), no gene assigned.

Genes: SAG0082_RS0105395, SAG0082_RS0103975, SAG0082_RS0103980, SAG0082_RS0105360, SAG0082_RS0103955, WP_000667365.1, QOR44_RS02590, SAG0082_RS0108630, SAG0082_RS0107610

Subsystem: Fatty acid synthesis